PlantCoreMetabolism v2.0.0 (sshameer/Sorghum): pentosephosphatepathway(partial)
Organism: an organism or community that the file does not name
4 reactions.

1. RIBULP3EPIM-RXN:ribulose phosphate 3-epimerase (RIBULP3EPIM_RXN_p), EC 5.1.3.1
   RIBULOSE-5P ⇌ XYLULOSE-5-PHOSPHATE  (plastid)

2. 1TRANSKETO-RXN:Transketolase (1TRANSKETO_RXN_p), EC 2.2.1.1
   Glyceraldehyde3-phosphate + D-SEDOHEPTULOSE-7-P ⇌ RIBOSE_5P + XYLULOSE-5-PHOSPHATE  (plastid)

3. 2TRANSKETO-RXN:Transketolase (2TRANSKETO_RXN_p), EC 2.2.1.1
   ERYTHROSE-4P + XYLULOSE-5-PHOSPHATE ⇌ FRUCTOSE-6P + Glyceraldehyde3-phosphate  (plastid)

4. RIBULP3EPIM-RXN:ribulose phosphate 3-epimerase (RIBULP3EPIM_RXN_c), EC 5.1.3.1
   RIBULOSE-5P ⇌ XYLULOSE-5-PHOSPHATE  (cytoplasm)